One subsystem of AGORA2 Klebsiella pneumoniae NTUH K2044, a genome-scale metabolic model of Klebsiella pneumoniae NTUH K2044, version 2.01: 31 reactions and 57 genes.
Reactions are grouped by the subsystem they have in other AGORA2 strains.

1. 3-hydroxycinnamate hydroxylase, EC 1.14.13.-
   3-hydroxycinnamic acid + proton + Nicotinamide adenine dinucleotide - reduced + O2 => 2,3-dihydroxicinnamic acid + Water + Nicotinamide adenine dinucleotide  (cytoplasm)
   Genes: KP1_RS15005

2. 2,3-dihydroxycinnamate 1,2-dioxygenase, EC 1.13.11.16
   2,3-dihydroxicinnamic acid + O2 => proton + 2-hydroxy-6-ketononatrienedioate  (cytoplasm)
   Genes: KP1_RS15000

3. 2-hydroxy-6-ketononotrienedioate hydrolase, EC 3.7.1.14
   Water + 2-hydroxy-6-ketononatrienedioate => Fumarate + proton + 2-Oxopent-4-enoate  (cytoplasm)
   Genes: KP1_RS14995 or KP1_RS20825

4. 2-oxopent-4-enoate hydratase, EC 4.2.1.80
   Water + 2-Oxopent-4-enoate => 4-Hydroxy-2-oxopentanoate  (cytoplasm)
   Genes: KP1_RS14990 or WP_002908598.1 or WP_014907080.1

5. 4-hydroxy-2-oxopentanoate aldolase, EC 4.1.3.39
   4-Hydroxy-2-oxopentanoate => Acetaldehyde + Pyruvate  (cytoplasm)
   Genes: KP1_RS14980 or WP_014907418.1 or KP1_RS14980 or WP_014907418.1

6. 3-(3-hydroxy-phenyl)propionate hydroxylase, EC 1.14.13.-
   3-(3-hydroxy-phenyl)propionate + proton + Nicotinamide adenine dinucleotide - reduced + O2 => 3-(2,3-Dihydroxyphenyl)propanoate + Water + Nicotinamide adenine dinucleotide  (cytoplasm)
   Genes: KP1_RS15005

7. 2,3-dihydroxypheylpropionate 1,2-dioxygenase, EC 1.13.11.16
   3-(2,3-Dihydroxyphenyl)propanoate + O2 => proton + 2-Hydroxy-6-oxonona-2,4-diene-1,9-dioate  (cytoplasm)
   Genes: KP1_RS15000

8. 2-hydroxy-6-ketonona-2,4-dienedioic acid hydrolase, EC 3.7.1.-
   Water + 2-Hydroxy-6-oxonona-2,4-diene-1,9-dioate => proton + 2-Oxopent-4-enoate + Succinate  (cytoplasm)
   Genes: KP1_RS14995 or KP1_RS20825

9. L-Arogenate hydro-lyase, EC 4.2.1.51
   L-Arogenate + proton => Carbon dioxide + Water + L-phenylalanine  (cytoplasm)
   Genes: 484021.4.3714_14.peg

10. Phenylalanine Transaminase, EC 2.6.1.1, 2.6.1.42, 2.6.1.5, 2.6.1.57, 2.6.1.58, 2.6.1.9
   2-Oxoglutarate + L-phenylalanine <=> L-glutamate + keto-phenylpyruvate  (cytoplasm)
   Genes: 484021.4.1125_21.peg or 484021.4.1143_21.peg or 484021.4.1311_21.peg or 484021.4.1312_21.peg or 484021.4.1689_21.peg or 484021.4.2125_21.peg or 484021.4.2129_16.peg or 484021.4.2623_21.peg or 484021.4.266_16.peg or 484021.4.3216_20.peg or 484021.4.3737_21.peg

11. 3,4-Dihydroxy-L-phenylalanine:2-oxoglutarate aminotransferase
   2 L-dopa + 2 2-Oxoglutarate <=> 2 3-(4-hydroxyphenyl)pyruvate + 2 L-glutamate + O2  (cytoplasm)
   Genes: WP_012737721.1

12. L-arogenate aminotransferase
   L-Arogenate + 2-Oxoglutarate <=> L-glutamate + Prephenate  (cytoplasm)
   Genes: KP1_RS22370 or WP_014906898.1

13. L-arogenate:2-oxoglutarate aminotransferase, EC 2.6.1.57
   L-Arogenate + Oxaloacetate <=> L-aspartate + Prephenate  (cytoplasm)
   Genes: 484021.4.1125_21.peg or 484021.4.1143_21.peg or 484021.4.1311_21.peg or 484021.4.1312_21.peg or 484021.4.1689_21.peg or 484021.4.2125_21.peg or 484021.4.2129_16.peg or 484021.4.2623_21.peg or 484021.4.266_16.peg or 484021.4.3216_20.peg or 484021.4.3737_21.peg

14. prephenate dehydratase, EC 4.2.1.51
   proton + Prephenate => Carbon dioxide + Water + keto-phenylpyruvate  (cytoplasm)
   Genes: 484021.4.3654_10_13.peg or 484021.4.3714_14.peg

15. Phenylpyruvate:Oxygen Oxidoreductase (Hydroxylating, Decarboxylating), EC 1.13.11.27
   O2 + keto-phenylpyruvate => 2-Hydroxyphenylacetate + Carbon dioxide  (cytoplasm)
   Genes: WP_014907412.1 or KP1_RS15045 or KP1_RS15045 or WP_014907412.1

16. L-Phenylalanine Carboxy-Lyase, EC 4.1.1.28, 4.1.1.53
   proton + L-phenylalanine => Carbon dioxide + 2-phenylethanamine  (cytoplasm)
   Genes: KP1_RS00510 or WP_004181636.1

17. L-Phenylalanine ammonia-lyase
   L-phenylalanine <=> trans-Cinnamate + Ammonium  (cytoplasm)
   Genes: KP1_RS08250 or WP_012737677.1

18. 3-deoxy-D-arabino-heptulosonate 7-phosphate synthetase, EC 4.1.2.15
   D-Erythrose 4-phosphate + Water + Phosphoenolpyruvate => 2-Dehydro-3-deoxy-D-arabino-heptonate 7-phosphate + hydrogenphosphate  (cytoplasm)
   Genes: unknown gene and (KP1_RS08080 or KP1_RS15240 or KP1_RS19485) and unknown gene

19. 3-dehydroquinate synthase, EC 4.2.3.4
   2-Dehydro-3-deoxy-D-arabino-heptonate 7-phosphate => 3-Dehydroquinate + hydrogenphosphate  (cytoplasm)
   Genes: WP_002920264.1 or KP1_RS23715

20. 3-dehydroquinate dehydratase, irreversible, EC 4.2.1.10
   3-Dehydroquinate => 3-Dehydroshikimate + Water  (cytoplasm)
   Genes: KP1_RS04290 or KP1_RS23220 or WP_004174104.1

21. shikimate dehydrogenase, EC 1.1.1.25
   3-Dehydroshikimate + proton + Nicotinamide adenine dinucleotide phosphate - reduced <=> Nicotinamide adenine dinucleotide phosphate + Shikimate  (cytoplasm)
   Genes: KP1_RS15035 or KP1_RS05950 or KP1_RS23315 or KP1_RS04300 or WP_004178747.1 or WP_004189497.1 or WP_014908015.1 or WP_002919126.1

22. shikimate kinase, EC 2.7.1.71
   ATP + Shikimate => ADP + proton + Shikimate 5-phosphate  (cytoplasm)
   Genes: 484021.4.1034_3.peg or 484021.4.4466_1.peg

23. 3-phosphoshikimate 1-carboxyvinyltransferase, EC 2.5.1.19
   Phosphoenolpyruvate + Shikimate 5-phosphate <=> 5-O-(1-Carboxyvinyl)-3-phosphoshikimate + hydrogenphosphate  (cytoplasm)
   Genes: 484021.4.1670_6.peg

24. chorismate synthase, EC 4.2.3.5
   5-O-(1-Carboxyvinyl)-3-phosphoshikimate => chorismate + hydrogenphosphate  (cytoplasm)
   Genes: 484021.4.3462_9.peg

25. chorismate mutase, EC 5.4.99.5
   chorismate => Prephenate  (cytoplasm)
   Genes: 484021.4.3654_10_13.peg or 484021.4.3656_10_23.peg

26. Quinate:NAD+ 5-oxidoreductase
   Nicotinamide adenine dinucleotide + Quinate <=> 3-Dehydroquinate + proton + Nicotinamide adenine dinucleotide - reduced  (cytoplasm)
   Genes: WP_014907498.1

27. 3,4-dihydroxy-L-phenylalanine:oxygen oxidoreductase (deaminating)
   2 L-dopa => 2 3-(4-hydroxyphenyl)pyruvate + 2 Ammonium  (cytoplasm)
   Genes: WP_023328593.1

28. Melilotate 3-monooxygenase, EC 1.14.13.4
   proton + Melilotate + Nicotinamide adenine dinucleotide - reduced + O2 => 3-(2,3-Dihydroxyphenyl)propanoate + Water + Nicotinamide adenine dinucleotide  (cytoplasm)
   Genes: KP1_RS15005

29. Quinate:pyrroloquinoline-quinone 5-oxidoreductase, EC 1.1.99.25
   Pyrroloquinoline-quinone + Quinate => 3-Dehydroquinate + Reduced pyrroloquinoline-quinone  (cytoplasm)
   Genes: KP1_RS14105

30. Phenylacetaldehyde:NAD+ Oxidoreductase Phenylalanine Metabolism Styrene Degradation, EC 1.2.1.5
   Water + Nicotinamide adenine dinucleotide + phenylacetaldehyde => 2 proton + Nicotinamide adenine dinucleotide - reduced + phenylacetate  (cytoplasm)
   Genes: KP1_RS11530

31. Phenylacetate Coenzyme A Ligase, EC 6.2.1.30
   ATP + Coenzyme A + phenylacetate => AMP + phenylacetyl-CoA(4-) + Diphosphate  (cytoplasm)
   Genes: KP1_RS11605

Genes: KP1_RS15005, 484021.4.3714_14.peg, 484021.4.3654_10_13.peg, 484021.4.3656_10_23.peg, 484021.4.3462_9.peg, KP1_RS08080, KP1_RS15240, KP1_RS19485, KP1_RS15000, WP_023328593.1, WP_012737721.1, WP_002920264.1, KP1_RS23715, KP1_RS04290, KP1_RS23220, WP_004174104.1, KP1_RS14995, KP1_RS20825, KP1_RS14980, WP_014907418.1, KP1_RS22370, WP_014906898.1, 484021.4.1125_21.peg, 484021.4.1143_21.peg, 484021.4.1311_21.peg, 484021.4.1312_21.peg, 484021.4.1689_21.peg, 484021.4.2125_21.peg, 484021.4.2129_16.peg, 484021.4.2623_21.peg, 484021.4.266_16.peg, 484021.4.3216_20.peg, 484021.4.3737_21.peg, KP1_RS14990, WP_002908598.1, WP_014907080.1, KP1_RS11605, KP1_RS00510, WP_004181636.1, WP_014907412.1, KP1_RS15045, 484021.4.1670_6.peg, KP1_RS08250, WP_012737677.1, WP_014907498.1, KP1_RS14105, KP1_RS15035, KP1_RS05950, KP1_RS23315, KP1_RS04300, WP_004178747.1, WP_004189497.1, WP_014908015.1, WP_002919126.1, 484021.4.1034_3.peg, 484021.4.4466_1.peg, KP1_RS11530

Subsystem: Phenylalanine metabolism